Cell Envelope Biosynthesis in an organism or community that the file does not name
Subsystem of minimal_trustworthy_baseline_v1_glucose_corrected_TH (nk17111025-hub/ATCC23270-GEM), a genome-scale metabolic model of an organism or community that the file does not name. It holds 19 reactions.
The model file names no subsystems; reactions are grouped by the subsystem or pathway that their identifiers have in BiGG, VMH, KEGG or MetaCyc, so a group may be only a fragment of its pathway.

- H2O + Undecaprenyl_diphosphate => H+ + Orthophosphate + Undecaprenyl_phosphate in the cytoplasm. undecaprenyl-diphosphatase, no gene assigned.
- Undecaprenyl_phosphate + UDP-N-acetylmuramoyl-L-alanyl-D-glutamyl-meso-2,6-diaminopimeloyl-D-alanyl-D-alanine => UMP + Undecaprenyl-diphospho-N-acetylmuramoyl-L-alanyl-D-glutamyl-meso-2,6-diaminopimeloyl-D-alanyl-D-alanine in the cytoplasm. phospho-N-acetylmuramoyl-pentapeptide-transferase (meso-2,6-diaminopimelate) (EC 2.7.8.13), no gene assigned.
- ATP + 2 D-Alanine <=> H+ + Orthophosphate + ADP + D-Alanyl-D-alanine in the cytoplasm. D-alanine-D-alanine ligase (EC 6.3.2.4), no gene assigned.
- 2-trans-Decenoyl-ACP <=> 3-cis-Decenoyl-ACP in the cytoplasm. trans-2-decenoyl-(acyl-carrier protein) isomerase, no gene assigned.
- D-Glucosamine_1-phosphate <=> D-Glucosamine_6-phosphate in the cytoplasm. phosphoglucosamine mutase (EC 5.4.2.10), no gene assigned.
- L-Glutamine + beta-D-Fructose_6-phosphate <=> L-Glutamate + D-Glucosamine_6-phosphate in the cytoplasm. glutamine-fructose-6-phosphate transaminase (EC 2.6.1.16), no gene assigned.
- L-Glutamate <=> D-Glutamate in the cytoplasm. glutamate racemase (EC 5.1.1.3), no gene assigned.
- ATP + UDP-N-acetylmuramoyl-L-alanine + D-Glutamate <=> H+ + Orthophosphate + ADP + UDP-N-acetylmuramoyl-L-alanyl-D-glutamate in the cytoplasm. UDP-N-acetylmuramoylalanine--D-glutamate ligase (EC 6.3.2.9), no gene assigned.
- ATP + meso-2,6-Diaminoheptanedioate + UDP-N-acetylmuramoyl-L-alanyl-D-glutamate <=> H+ + Orthophosphate + ADP + UDP-N-acetylmuramoyl-L-alanyl-D-glutamyl-m-diaminopimelate in the cytoplasm. UDP-N-acetylmuramoylalanyl-D-glutamate--2,6-diaminopimelate ligase (EC 6.3.2.13), no gene assigned.
- Acetyl-CoA + D-Glucosamine_1-phosphate => H+ + CoA + N-Acetyl-D-Glucosamine_1-phosphate in the cytoplasm. glucosamine-1-phosphate N-acetyltransferase (EC 2.3.1.157, 2.3.1.4), no gene assigned.
- H+ + UTP + N-Acetyl-D-Glucosamine_1-phosphate => Pyrophosphate + UDP-N-Acetyl-D-Glucosamine in the cytoplasm. UDP-N-acetylglucosamine diphosphorylase (EC 2.7.7.23), no gene assigned.
- Phosphoenolpyruvate + UDP-N-Acetyl-D-Glucosamine <=> Orthophosphate + UDP-N-acetyl-3-(1-carboxyvinyl)-D-glucosamine in the cytoplasm. UDP-N-acetylglucosamine 1-carboxyvinyltransferase (EC 2.5.1.7), no gene assigned.
- NADP + UDP-N-acetylmuramate <=> H+ + NADPH + UDP-N-acetyl-3-(1-carboxyvinyl)-D-glucosamine in the cytoplasm. UDP-N-acetylmuramate dehydrogenase (EC 1.3.1.98), no gene assigned.
- GDPmannose <=> H2O + GDP-4-Dehydro-6-deoxy-D-mannose in the cytoplasm. GDP-D-mannose dehydratase (EC 4.2.1.47), no gene assigned.
- ATP + L-Alanine + UDP-N-acetylmuramate <=> H+ + Orthophosphate + ADP + UDP-N-acetylmuramoyl-L-alanine in the cytoplasm. UDP-N-acetylmuramate--alanine ligase (EC 6.3.2.8), no gene assigned.
- dTTP + alpha-D-Glucose_1-phosphate => Pyrophosphate + dTDP-Glucose in the cytoplasm. glucose-1-phosphate thymidylyltransferase (EC 2.7.7.24), no gene assigned.
- dTDP-Glucose <=> H2O + dTDP-4-dehydro-6-deoxy-D-glucose in the cytoplasm. dTDPglucose 4,6-dehydratase (EC 4.2.1.46), no gene assigned.
- H+ + NADPH + dTDP-4-Dehydro-6-deoxy-L-mannose => NADP + dTDP-L-Rhamnose in the cytoplasm. dTDP-4-dehydrorhamnose reductase (EC 1.1.1.133), no gene assigned.
- H2O + 2 NAD + UDPglucose <=> 3 H+ + 2 NADH + UDPglucuronate in the cytoplasm. UDPglucose 6-dehydrogenase (EC 1.1.1.22), no gene assigned.